One subsystem of Lactobacillus gasseri CECT 5714 (Tjmoutinho/Lactobacillus), a genome-scale metabolic model of Lactobacillus gasseri CECT 5714: 4 reactions and 2 genes.
The model file names no subsystems; reactions are grouped by the subsystem or pathway that their identifiers have in BiGG, VMH, KEGG or MetaCyc, so a group may be only a fragment of its pathway.

- Palmitoyl-CoA + Retinol <-> CoA + Retinol palmitate in the cytosol. Palmitoyl-CoA:retinol O-acyltransferase (EC 2.3.1.76), encoded by 1185324_._3_._peg_._1610.
- Retinol + Acyl-CoA <-> CoA + H+ + Retinyl ester in the cytosol. Acyl-CoA:retinol O-acyltransferase (EC 2.3.1.76), encoded by 1185324_._3_._peg_._1610.
- NAD + Retinol <-> NADH + H+ + Retinal in the cytosol. Retinol:NAD+ oxidoreductase (EC 1.1.1.1, 1.1.1.105), encoded by 1185324_._3_._peg_._1817.
- Palmitoyl-CoA + 11-cis-Retinol <-> CoA + 11-cis-Retinyl palmitate in the cytosol. Palmitoyl-CoA:retinol O-acyltransferase (EC 2.3.1.76), encoded by 1185324_._3_._peg_._1610.

Genes: 1185324_._3_._peg_._1610, 1185324_._3_._peg_._1817

Subsystem: Retinol metabolism